Lysine metabolism in Limosilactobacillus reuteri CF48-3A
Subsystem of Lactobacillus_reuteri_CF48_3A_ (opencobra/cobratoolbox), a genome-scale metabolic model of Limosilactobacillus reuteri CF48-3A. It holds 8 reactions and 8 genes.

1. Acetyl-L,L-diaminopimelate aminotransferase
   2-Oxoglutarate + N6-Acetyl-LL-2,6-diaminoheptanedioate ⇌ N Acetyl L 2 amino 6 oxopimelate + L-glutamate(1-)  (cytosol)
   Genes: 525341.3.peg.1395 or 525341.3.peg.1838 or 525341.3.peg.919

2. 6-Amino-2-oxohexanoate cyclation
   6-amino-2-oxohexanoic acid ⇌ 1-piperideine-2-carboxylate + H2O  (cytosol)

3. N-acetyl-L,L-diaminopimelate deacetylase irreversible
   H2O + N6-Acetyl-LL-2,6-diaminoheptanedioate → LL-2,6-Diaminoheptanedioate + acetate  (cytosol)
   Genes: 525341.3.peg.1398

4. diaminopimelate epimerase, EC 5.1.1.7
   LL-2,6-Diaminoheptanedioate ⇌ meso-2,6-Diaminoheptanedioate  (cytosol)
   Genes: 525341.3.peg.1402

5. diaminopimelate decarboxylase, EC 4.1.1.20
   meso-2,6-Diaminoheptanedioate + H+ → CO2 + L-lysinium(1+)  (cytosol)
   Genes: 525341.3.peg.1400

6. dihydrodipicolinate synthase
   L-Aspartate 4-semialdehyde + pyruvate → 2,3-Dihydrodipicolinate + 2 H2O + H+  (cytosol)
   Genes: 525341.3.peg.1397

7. dihydrodipicolinate reductase (NADPH), EC 1.3.1.26
   2,3-Dihydrodipicolinate + H+ + NADPH → NADP+ + 2,3,4,5-Tetrahydrodipicolinate  (cytosol)
   Genes: 525341.3.peg.1396

8. L-2-Amino-6-oxopimelate conversion to 2,3,4,5-Tetrahydrodipicolinate (spontaneous)
   L-2-Amino-6-oxopimelate → H2O + H+ + 2,3,4,5-Tetrahydrodipicolinate  (cytosol)

Genes: 525341.3.peg.1395, 525341.3.peg.1838, 525341.3.peg.919, 525341.3.peg.1398, 525341.3.peg.1400, 525341.3.peg.1402, 525341.3.peg.1396, 525341.3.peg.1397